One subsystem of 1496.2355.PATRIC.KEGGprot.bhi (csbl/cdifficile_diet_interactions), a genome-scale metabolic model of an organism or community that the file does not name: 4 reactions and 4 genes.
The model file names no subsystems; reactions are grouped by the subsystem or pathway that their identifiers have in BiGG, VMH, KEGG or MetaCyc, so a group may be only a fragment of its pathway.
Gene identifiers with a prefix, such as cdc:CD196_2518, appear to be sequence matches in KEGG and can belong to other species.

reaction | equation | compartment | EC | gene rule | PMID
Butanoyl-CoA:acetoacetate CoA-transferase | Acetoacetate + Butyryl-CoA <-> Butyrate + Acetoacetyl-CoA | cytosol | 2.8.3.9 | cdc:CD196_2518 or cdf:CD630_26780 | -
L-Lysine 2,3-aminomutase | L-Lysine <-> L-beta-Lysine | cytosol | 5.4.3.2 | tli:Tlie_1391 | -
2,5-Diaminohexanoate:NAD+ oxidoreductase (deaminating) | 2,5-Diaminohexanoate + H2O + NAD <-> 2-Amino-5-oxohexanoate + NADH + NH3 + H+ | cytosol | 1.4.1.12 | cdf:CD630_04420 | -
2,5-Diaminohexanoate:NADP+ oxidoreductase (deaminating) | H2O + NADP + 2,5-Diaminohexanoate <-> NADPH + NH3 + H+ + 2-Amino-5-oxohexanoate | cytosol | 1.4.1.12 | cdf:CD630_04420 | -

Subsystem: Lysine degradation